Latilactobacillus_curvatus_ELA214059__testmultiplegenomes.RAST.fbamodel (TheMEMOLab/SalmonMicrobialGenomeAtlas_SMGA): Glycerophospholipid metabolism
Organism: Latilactobacillus curvatus
5 reactions and 5 genes.
The model file names no subsystems; reactions are grouped by the subsystem or pathway that their identifiers have in BiGG, VMH, KEGG or MetaCyc, so a group may be only a fragment of its pathway.

1. sn-Glycero-3-phosphocholine glycerophosphohydrolase, EC 3.1.4.2, 3.1.4.46
   H2O + Glycerophosphocholine -> H+ + Glycerol-3-phosphate + Choline  (cytosol_0)
   Genes: Latilactobacillus_curvatus_ELA214059__testmultiplegenomes.RAST.CDS.1425 or Latilactobacillus_curvatus_ELA214059__testmultiplegenomes.RAST.CDS.1757 or Latilactobacillus_curvatus_ELA214059__testmultiplegenomes.RAST.CDS.151

2. sn-Glycerol-3-phosphate:NADP+ 2-oxidoreductase, EC 1.1.1.94
   NADP + Glycerol-3-phosphate <-> NADPH + H+ + Glycerone-phosphate  (cytosol_0)
   Genes: Latilactobacillus_curvatus_ELA214059__testmultiplegenomes.RAST.CDS.1561

3. sn-Glycerol-3-phosphate:NAD+ 2-oxidoreductase, EC 1.1.1.8, 1.1.1.94
   NAD + Glycerol-3-phosphate <-> NADH + H+ + Glycerone-phosphate  (cytosol_0)
   Genes: Latilactobacillus_curvatus_ELA214059__testmultiplegenomes.RAST.CDS.1561

4. sn-Glycerol-3-phosphate:(acceptor) 2-oxidoreductase, EC 1.1.5.3, 1.1.99.5
   FAD + H+ + Glycerol-3-phosphate <-> Glycerone-phosphate + FADH2  (cytosol_0)
   Genes: Latilactobacillus_curvatus_ELA214059__testmultiplegenomes.RAST.CDS.758

5. sn-Glycero-3-phosphoethanolamine glycerophosphohydrolase, EC 3.1.4.2, 3.1.4.46
   H2O + Glycerophosphoethanolamine -> H+ + Glycerol-3-phosphate + Aminoethanol  (cytosol_0)
   Genes: Latilactobacillus_curvatus_ELA214059__testmultiplegenomes.RAST.CDS.1425 or Latilactobacillus_curvatus_ELA214059__testmultiplegenomes.RAST.CDS.151 or Latilactobacillus_curvatus_ELA214059__testmultiplegenomes.RAST.CDS.1757